AGORA2 Escherichia coli KTE240: Pentose and glucuronate interconversions
Organism: Escherichia coli KTE240
30 reactions and 57 genes.

- 2-Dehydro-3-deoxy-L-pentonate ⇌ glycolaldehyde + Pyruvate in the cytosol. 2-dehydro-3-deoxy-D-pentonate aldolase, encoded by WP_001198717.1 or WP_001116472.1.
- 2-Dehydro-3-deoxy-D-fuconate ⇌ (R)-lactaldehyde + Pyruvate in the cytosol. 2-Dehydro-3-deoxy-D-fuconate glycolaldehyde, encoded by WP_001116472.1 or WP_001198717.1.
- H+ + (R)-lactaldehyde + NADH ⇌ (R)-propane-1,2-diol + NAD+ in the cytosol. lacaldehyde reductase (R-propane-1,2-diol forming) (EC 1.1.1.77), encoded by A19A_RS08505 or WP_001363011.1.
- D-ribulose 5-phosphate(2-) ⇌ D-Arabinose 5-phosphate in the cytosol. arabinose-5-phosphate isomerase (EC 5.3.1.13), encoded by (A19A_RS06135 or A19A_RS07405 or A19A_RS08295) or A19A_RS08145.
- D-Arabinose + ATP ⇌ ADP + D-Arabinose 5-phosphate + H+ in the cytosol. ATP:D-arabinose 5-phosphotransferase, encoded by A19A_RS02925 or A19A_RS03655.
- D-Altronate → 2-Dehydro-3-deoxy-D-gluconate + H2O in the cytosol. altronate hydrolase (EC 4.2.1.7), encoded by WP_001199373.1 or A19A_RS06605.
- 2-Dehydro-3-deoxy-D-gluconate + ATP → 2-Dehydro-3-deoxy-D-gluconate 6-phosphate + ADP + H+ in the cytosol. 2-dehydro-3-deoxygluconokinase (EC 2.7.1.178, 2.7.1.45), encoded by A19A_RS04470.
- 2-Dehydro-3-deoxy-D-gluconate + NAD+ ⇌ 2,5-Diketo-3-deoxy-D-gluconate + H+ + NADH in the cytosol. 2-deoxy-D-gluconate 3-dehydrogenase, encoded by WP_000603518.1 or A19A_RS08150.
- L-arabinose ⇌ L-Ribulose in the cytosol. L-arabinose isomerase (EC 5.3.1.4), encoded by (WP_000151734.1 or A19A_RS20475) or (WP_016239252.1 or A19A_RS11890 or A19A_RS14105).
- 2-Deoxy-D-gluconate + NAD+ ⇌ 3-Dehydro-2-deoxy-D-gluconate + H+ + NADH in the cytosol. 2-deoxy-D-gluconate 3-dehydrogenase, encoded by WP_000603518.1 or A19A_RS08150.
- D-ribose ⇌ D-ribulose in the cytosol. D ribose aldose ketose isomerase, encoded by A19A_RS15345.
- L-Galactono-1,4-lactone + O2 ⇌ L-ascorbate + Hydrogen peroxide + H+ in the cytosol. L-Galactono-1,4-lactone:oxygen 3-oxidoreductase, encoded by WP_000853959.1.
- D-gluconate + NAD+ ⇌ 5-Dehydro-D-gluconate + H+ + NADH in the cytosol. D-Gluconate:NAD+ 5-oxidoreductase, encoded by WP_000998695.1.
- gamma-D-Galactonolactone + H2O ⇌ D-Galactonate + H+ in the cytosol. D-Galactono-1,4-lactone hydroxyacylhydrolase, encoded by WP_000635525.1.
- ATP + D-Galacturonate ⇌ ADP + D-Galacturonate 1-phosphate in the cytosol. ATP:D-galacturonate 1-phosphotransferase, encoded by WP_001295424.1.
- D-glucuronate ⇌ D-Fructuronate in the cytosol. glucuronate isomerase (D-glucuronate) (EC 5.3.1.12), encoded by A19A_RS06600 or WP_000187442.1.
- D-Mannonate + NAD+ ⇌ D-Fructuronate + H+ + NADH in the cytosol. Mannonate oxidoreductase (EC 1.1.1.57), encoded by (WP_000526706.1 or WP_000208176.1 or A19A_RS07030 or A19A_RS14300 or A19A_RS21435 or WP_001332203.1) or WP_001331680.1.
- D-Galacturonate ⇌ D-Tagaturonate in the cytosol. glucuronate isomerase (D-galacturonate) (EC 5.3.1.12), encoded by A19A_RS06600 or WP_000187442.1.
- D-Altronate + NAD+ ⇌ H+ + NADH + D-Tagaturonate in the cytosol. tagaturonate reductase (EC 1.1.1.58), encoded by A19A_RS14425 or WP_001513806.1.
- 3-keto-L-gulonate-6-phosphate + H+ → CO2 + L-Xylulose 5-phosphate in the cytosol. 3-keto-L-gulonate 6-phosphate decarboxylase (EC 4.1.1.85), encoded by A19A_RS22150.
- L-Ribulose 5-phosphate ⇌ L-Xylulose 5-phosphate in the cytosol. L-ribulose-5-phosphate 3-epimerase (EC 5.1.3.22, 5.-.-.-), encoded by 1181782.3.141_37.peg or 1181782.3.3719_38.peg.
- D-Mannonate → 2-Dehydro-3-deoxy-D-gluconate + H2O in the cytosol. D-mannonate hydrolyase (EC 4.2.1.8), encoded by A19A_RS21440 or WP_000438562.1.
- ATP + D-ribulose 5-phosphate(2-) ⇌ ADP + H+ + D-Ribulose 1,5-bisphosphate in the cytosol. ATP:D-ribulose-5-phosphate 1-phosphotransferase (EC 2.7.1.19), encoded by WP_001274684.1 or (A19A_RS20840 or A19A_RS01800).
- L-Ribulose 5-phosphate ⇌ D-xylulose 5-phosphate(2-) in the cytosol. L-ribulose-phosphate 4-epimerase (EC 5.1.3.4), encoded by WP_000893156.1 or WP_000888700.1 or A19A_RS20480.
- ATP + L-xylulose ⇌ ADP + H+ + L-Xylulose 1-phosphate in the cytosol. Rhamnulokinase (EC 2.7.1.5), encoded by WP_000144110.1 or A19A_RS02605.
- UDPglucose ⇌ H2O + UDP-4-dehydro-6-deoxy-D-glucose in the cytosol. UDP-glucose 4,6-hydro-lyase (UDP-4-dehydro-6-deoxy-D-glucose-forming), encoded by WP_000438562.1 or A19A_RS21440.
- H2O + 2 NAD+ + UDPglucose ⇌ 3 H+ + 2 NADH + UDP-D-glucuronate in the cytosol. UDPglucoseNAD+ oxidoreductase (EC 1.1.1.22), encoded by A19A_RS12010 or WP_000704905.1.
- aldehydo-D-xylose ⇌ D-xylulose in the cytosol. xylose isomerase (EC 5.3.1.5), encoded by (WP_001149592.1 or A19A_RS04280) or (A19A_RS01965 or WP_000789981.1).
- 3-dehydro-L-gulonate + NADP+ ⇌ (4R,5S)-4,5,6-trihydroxy-2,3-dioxohexanoate + H+ + NADPH in the cytosol. 3-Dehydro-L-gulonate:NAD+ 2-oxidoreductase (EC 1.1.1.130), encoded by (A19A_RS04230 or WP_001514035.1) or (A19A_RS04230 or WP_001514035.1).
- (4R,5S)-4,5,6-trihydroxy-2,3-dioxohexanoate + H+ + NADH → 3-dehydro-L-gulonate + NAD+ in the cytosol. 2,3 dioxo-L-gulonate reductase (EC 1.1.1.-), encoded by (A19A_RS04230 or WP_001514035.1) or (WP_001514035.1 or A19A_RS04230).